One subsystem of Gut microbiome atlas model msp_0522, a genome-scale metabolic model of Anaerotruncus colihominis (metagenomic species pangenome msp_0522): 4 reactions.
The model file names no subsystems; reactions are grouped by the subsystem or pathway that their identifiers have in BiGG, VMH, KEGG or MetaCyc, so a group may be only a fragment of its pathway.

- H2O + Taurocholate ⇌ Taurine + Cholate in the cytosol. Taurocholate amidohydrolase (EC 3.5.1.24), no gene assigned.
- H2O + Taurochenodeoxycholate ⇌ Taurine + Chenodiol in the cytosol. chenodeoxycholoyltaurine amidohydrolase (EC 3.5.1.24, 3.5.1.74), no gene assigned.
- H2O + Glycochenodeoxycholate ⇌ Glycine + Chenodiol in the cytosol. Glycochenodeoxycholate amidohydrolase (EC 3.5.1.24), no gene assigned.
- H2O + Glycocholate ⇌ Glycine + Cholate in the cytosol. Glycocholate amidohydrolase (EC 3.5.1.24), no gene assigned.

Subsystem: Primary bile acid biosynthesis